output_orthofinder_from_UTI89 (PaulineGHG/aucomana): UDP-N-acetylmuramoyl-pentapeptide biosynthesis II (lysine-containing)
Organism: an organism or community that the file does not name
7 reactions and 9 genes.

- 2 D-alanine + ATP -> H+ + D-alanyl-D-alanine + phosphate + ADP in the cytosol. D-alanine--D-alanine ligase B, encoded by (SF0089) or (SF0232).
- UDP-N-acetyl-α-D-muramoyl-L-alanyl-γ-D-glutamyl-L-lysine + D-alanyl-D-alanine + ATP -> H+ + UDP-N-acetyl-α-D-muramoyl-L-alanyl-γ-D-glutamyl-L-lysyl-D-alanyl-D-alanine + phosphate + ADP in the cytosol. UDP-N-acetylmuramoylalanyl-D-glutamyl-2, 6-diaminopimelate--D-alanyl-D-alanyl ligase, encoded by SF0083.
- L-glutamate <-> D-glutamate in the cytosol. glutamate racemase, encoded by SF2500 and SF4049.
- UDP-N-acetyl-α-D-muramoyl-L-alanine + ATP + D-glutamate -> UDP-N-acetyl-α-D-muramoyl-L-alanyl-D-glutamate + phosphate + ADP + H+ in the cytosol. UDP-N-acetylmuramoylalanine-D-glutamate ligase, encoded by SF0085.
- UDP-N-acetyl-α-D-glucosamine + phosphoenolpyruvate -> UDP-N-acetyl-α-D-glucosamine-enolpyruvate + phosphate in the cytosol. UDP-N-glucosamine 1-carboxyvinyltransferase, encoded by SF3229.
- H+ + NADPH + UDP-N-acetyl-α-D-glucosamine-enolpyruvate -> NADP+ + UDP-N-acetyl-α-D-muramate in the cytosol. UDP-N-acetylenolpyruvoylglucosamine reductase, encoded by SF4050.
- L-alanine + ATP + UDP-N-acetyl-α-D-muramate -> H+ + UDP-N-acetyl-α-D-muramoyl-L-alanine + phosphate + ADP in the cytosol. UDP-N-acetylmuramate-L-alanine ligase, encoded by SF0088.

Genes: SF0083, SF0089, SF0232, SF2500, SF4049, SF0088, SF0085, SF3229, SF4050